Glycerophospholipid metabolism in Lactobacillus jensenii IM1
Subsystem of Lactobacillus jensenii IM1 (Tjmoutinho/Lactobacillus), a genome-scale metabolic model of Lactobacillus jensenii IM1. It holds 8 reactions and 6 genes.
The model file names no subsystems; reactions are grouped by the subsystem or pathway that their identifiers have in BiGG, VMH, KEGG or MetaCyc, so a group may be only a fragment of its pathway.

reaction | equation | compartment | EC | gene rule | PMID
sn-Glycero-3-phosphocholine glycerophosphohydrolase | H2O + Glycerophosphocholine => H+ + Glycerol-3-phosphate + Choline | cytosol | 3.1.4.2, 3.1.4.46 | 1434656_._3_._peg_._69 | -
sn-Glycerol-3-phosphate:NADP+ 2-oxidoreductase | NADP + Glycerol-3-phosphate <=> NADPH + H+ + Glycerone-phosphate | cytosol | 1.1.1.94 | 1434656_._3_._peg_._365 or 1434656_._3_._peg_._365 | -
sn-Glycerol-3-phosphate:NAD+ 2-oxidoreductase | NAD + Glycerol-3-phosphate <=> NADH + H+ + Glycerone-phosphate | cytosol | 1.1.1.8, 1.1.1.94 | 1434656_._3_._peg_._365 or 1434656_._3_._peg_._365 | -
sn-Glycero-3-phosphoethanolamine glycerophosphohydrolase | H2O + Glycerophosphoethanolamine <=> H+ + Glycerol-3-phosphate + Aminoethanol | cytosol | 3.1.4.2, 3.1.4.46 | 1434656_._3_._peg_._69 | -
CTP:sn-glycerol-3-phosphate cytidylyltransferase | CTP + Glycerol-3-phosphate <=> PPi + CDPglycerol | cytosol | 2.7.7.39 | 1434656_._3_._peg_._238 | -
ethanolamine ammonia-lyase (acetaldehyde-forming) | Aminoethanol <=> NH3 + Acetaldehyde | cytosol | 4.3.1.7 | 1434656_._3_._peg_._837 | -
ATP:choline phosphotransferase | ATP + Choline <=> ADP + H+ + Phosphocholine | cytosol | 2.7.1.32 | 1434656_._3_._peg_._460 | -
CTP:ethanolamine-phosphate cytidylyltransferase | CTP + Phosphoethanolamine <=> PPi + CDPethanolamine | cytosol | 2.7.7.14 | 1434656_._3_._peg_._189 | -

Genes: 1434656_._3_._peg_._837, 1434656_._3_._peg_._365, 1434656_._3_._peg_._69, 1434656_._3_._peg_._189, 1434656_._3_._peg_._460, 1434656_._3_._peg_._238